Pathway: Aminoacyl-tRNA biosynthesis - Pseudomonas putida W619
KEGG pathway ppw00970
Organism: Pseudomonas putida W619 (Prokaryotes > Bacteria > other Gammaproteobacteria > Pseudomonas)
Projected from a reference pathway through KEGG orthologs, so not all of it need apply to this organism.
Class: Genetic Information Processing > Translation

Reactions
* L-Glutamate => L-Glutamyl-tRNA(Glu). tRNA(Glu) + L-Glutamate + ATP <=> L-Glutamyl-tRNA(Glu) + Diphosphate + AMP (R05578, EC 6.1.1.17). Catalysed by glutamyl-tRNA synthetase: PputW619_1540.

Other genes on the map
* PputW619_R0008: tRNA-Ala [K14218]
* PputW619_R0015: tRNA-Ala [K14218]
* PputW619_R0029: tRNA-Ala [K14218]
* PputW619_R0031: tRNA-Ala [K14218]
* PputW619_R0033: tRNA-Ala [K14218]
* PputW619_R0054: tRNA-Ala [K14218]
* PputW619_R0078: tRNA-Ala [K14218]
* PputW619_R0097: tRNA-Ala [K14218]
* PputW619_R0001: tRNA-Arg [K14219]
* PputW619_R0040: tRNA-Arg [K14219]
* PputW619_R0059: tRNA-Arg [K14219]
* PputW619_R0060: tRNA-Arg [K14219]
* PputW619_R0061: tRNA-Arg [K14219]
* PputW619_R0062: tRNA-Arg [K14219]
* PputW619_R0028: tRNA-Asn [K14220]
* PputW619_R0075: tRNA-Asn [K14220]
* PputW619_R0019: tRNA-Asp [K14221]
* PputW619_R0021: tRNA-Asp [K14221]
* PputW619_R0036: tRNA-Asp [K14221]
* PputW619_R0037: tRNA-Asp [K14221]
* PputW619_R0038: tRNA-Asp [K14221]
* PputW619_R0049: tRNA-Cys [K14222]
* PputW619_R0044: tRNA-Gln [K14223]
* PputW619_R0070: tRNA-Gln [K14223]
* PputW619_R0023: tRNA-Glu [K14224]
* PputW619_R0025: tRNA-Glu [K14224]
* PputW619_R0030: tRNA-Glu [K14224]
* PputW619_R0032: tRNA-Glu [K14224]
* PputW619_R0034: tRNA-Glu [K14224]
* PputW619_R0012: tRNA-Gly [K14225]
* PputW619_R0024: tRNA-Gly [K14225]
* PputW619_R0026: tRNA-Gly [K14225]
* PputW619_R0027: tRNA-Gly [K14225]
* PputW619_R0050: tRNA-Gly [K14225]
* PputW619_R0085: tRNA-Gly [K14225]
* PputW619_R0041: tRNA-His [K14226]
* PputW619_R0043: tRNA-His [K14226]
* PputW619_R0007: tRNA-Ile [K14227]
* PputW619_R0014: tRNA-Ile [K14227]
* PputW619_R0055: tRNA-Ile [K14227]
* PputW619_R0079: tRNA-Ile [K14227]
* PputW619_R0098: tRNA-Ile [K14227]
* PputW619_R0004: tRNA-Leu [K14228]
* PputW619_R0042: tRNA-Leu [K14228]
* PputW619_R0048: tRNA-Leu [K14228]
* PputW619_R0069: tRNA-Leu [K14228]
* PputW619_R0081: tRNA-Leu [K14228]
* PputW619_R0082: tRNA-Leu [K14228]
* PputW619_R0065: tRNA-Lys [K14229]
* PputW619_R0073: tRNA-Lys [K14229]
* PputW619_R0005: tRNA-Met [K14230]
* PputW619_R0066: tRNA-Met [K14230]
* PputW619_R0067: tRNA-Met [K14230]
* PputW619_R0068: tRNA-Met [K14230]
* PputW619_R0071: tRNA-Met [K14230]
* PputW619_R0090: tRNA-Met [K14230]
* PputW619_R0091: tRNA-Phe [K14231]
* PputW619_R0039: tRNA-Pro [K14232]
* PputW619_R0047: tRNA-Pro [K14232]
* PputW619_R0074: tRNA-Pro [K14232]
* PputW619_R0022: tRNA-Ser [K14233]
* PputW619_R0051: tRNA-Ser [K14233]
* PputW619_R0063: tRNA-Ser [K14233]
* PputW619_R0064: tRNA-Ser [K14233]
* PputW619_R0072: tRNA-Thr [K14234]
* PputW619_R0084: tRNA-Thr [K14234]
* PputW619_R0092: tRNA-Thr [K14234]
* PputW619_R0083: tRNA-Trp [K14235]
* PputW619_R0086: tRNA-Tyr [K14236]
* PputW619_R0018: tRNA-Val [K14237]
* PputW619_R0020: tRNA-Val [K14237]
* PputW619_R0035: tRNA-Val [K14237]
* PputW619_R0045: tRNA-Val [K14237]
* PputW619_R0046: tRNA-Val [K14237]
* PputW619_R0002: tRNA-Sec [K14238]
* PputW619_4284: glutamyl-tRNA(Gln) amidotransferase,
* PputW619_4285: glutamyl-tRNA(Gln) amidotransferase,
* PputW619_4283: glutamyl-tRNA(Gln) amidotransferase,
